Subdoligranulum_variabile_DSM_15176_fna_assembly_RAST_fbamodel_SEED_model (hzauzqy/Exogenous-Nutrients): Galactose metabolism
Organism: Subdoligranulum variabile DSM 15176
13 reactions and 18 genes.
The model file names no subsystems; reactions are grouped by the subsystem or pathway that their identifiers have in BiGG, VMH, KEGG or MetaCyc, so a group may be only a fragment of its pathway.

1. ATP:D-tagatose-6-phosphate 1-phosphotransferase (rxn02314_c0), EC 2.7.1.11, 2.7.1.144, 2.7.1.56
   ATP + D-Tagatose 6-phosphate <=> H+ + ADP + D-Tagatose 1,6-biphosphate  (cytosol_0)
   Genes: COBRAProtein7 or COBRAProtein8

2. UDPglucose 4-epimerase (rxn00214_c0), EC 5.1.3.2
   UDP-glucose <=> UDP-galactose  (cytosol_0)
   Genes: COBRAProtein375 or COBRAProtein376 or COBRAProtein373 or COBRAProtein374

3. UDP-D-galactopyranose furanomutase (rxn00358_c0), EC 5.4.99.9
   UDP-galactose <=> UDP-D-galacto-1,4-furanose  (cytosol_0)
   Genes: COBRAProtein548

4. UDPglucose:alpha-D-galactose-1-phosphate uridylyltransferase (rxn00701_c0), EC 2.7.7.12
   UDP-glucose + D-Galactose 1-phosphate <=> Glucose-1-phosphate + UDP-galactose  (cytosol_0)
   Genes: COBRAProtein600

5. Protein-N(pai)-phosphohistidine:sugar N(pai)-phosphotransferase (rxn06934_c0), EC 2.7.1.69
   Dulcose + Protein N-pros-phosphohistidine <=> Galactitol 1-phosphate + Protein histidine  (cytosol_0)
   Genes: COBRAProtein89 or COBRAProtein89 or COBRAProtein89

6. N-Acetyl-D-galactosamine 6-phosphate amidohydrolase (rxn03504_c0), EC 3.5.1.25
   H2O + N-Acetyl-D-galactosamine 6-phosphate <=> Acetate + D-Galactosamine 6-phosphate  (cytosol_0)
   Genes: COBRAProtein346 or COBRAProtein345

7. a-galactosidase (stachyose) (rxn02596_c0), EC 3.2.1.22
   H2O + Stachyose => Galactose + Melitose  (cytosol_0)
   Genes: COBRAProtein561 or COBRAProtein560

8. melibiose galactohydrolase (rxn00817_c0), EC 3.2.1.22
   H2O + Melibiose <=> D-Glucose + Galactose  (cytosol_0)
   Genes: COBRAProtein560 or COBRAProtein561

9. ATP:D-galactose 1-phosphotransferase (rxn00808_c0), EC 2.7.1.6
   ATP + Galactose => H+ + ADP + D-Galactose 1-phosphate  (cytosol_0)
   Genes: COBRAProtein627

10. UTP alpha D galactose 1 phosphate uridylyltransferase (rxn00355_c0), EC 2.7.7.10
   UTP + D-Galactose 1-phosphate => PPi + UDP-galactose  (cytosol_0)
   Genes: COBRAProtein600

11. Raffinose galactohydrolase (rxn00818_c0), EC 3.2.1.22
   H2O + Melitose => Galactose + Sucrose  (cytosol_0)
   Genes: COBRAProtein561 or COBRAProtein560

12. sucrose glucohydrolase (rxn00575_c0), EC 3.2.1.10, 3.2.1.20, 3.2.1.48
   H2O + Sucrose => D-Glucose + D-Fructose  (cytosol_0)
   Genes: COBRAProtein532 or COBRAProtein533 or COBRAProtein534 or COBRAProtein535

13. rxn03838 (rxn03838_c0), EC 3.2.1.22
   H2O + Manninotriose => Galactose + Melibiose  (cytosol_0)
   Genes: COBRAProtein560 or COBRAProtein561